One subsystem of Path2Models BMID000000142339, a genome-scale metabolic model of Mycobacterium canettii CIPT 140070017: 2 reactions and 2 genes.
The model assigns no subsystems; reactions are grouped by the KEGG pathway of their KEGG reaction, so a group may be only a fragment of its pathway. Arrows are two-way because the pipeline did not curate directions.

1. chorismate hydroxymutase, EC 5.4.4.2, 5.4.99.6
   chorismate(2-) <-> isochorismate(2-)  (intracellular)
   Genes: BN45_60240 or BN45_50756

2. isochorismate pyruvate-lyase (salicylate-forming), EC 4.2.99.21
   pyruvate + salicylate <-> isochorismate(2-)  (intracellular)
   Genes: BN45_50756

Genes: BN45_60240, BN45_50756

Subsystem: Biosynthesis of siderophore group nonribosomal peptides